AGORA 1.03 Streptococcus infantis ATCC 700779: Alanine and aspartate metabolism
Organism: Streptococcus infantis ATCC 700779
8 reactions and 8 genes.

1. Alanine dehydrogenase (EC 1.4.1.1)
   L-alanine + H2O + NAD+ <-> H+ + NADH + Ammonium + pyruvate  (cytosol)
   Genes: g.3632.peg.933

2. Alanine Racemase, EC 5.1.1.1
   L-alanine <-> D-alanine  (cytosol)
   Genes: 889204.3.peg.679

3. D-alanine--D-alanine ligase (EC 6.3.2.4)
   2 D-alanine + ATP -> ADP + D-Alanyl-D-alanine + H+ + phosphate  (cytosol)
   Genes: unknown gene

4. N-Acetyl-L-Aspartate Amidohydrolase, EC 3.5.1.14, 3.5.1.15
   N-acetyl-L-aspartate(2-) + H2O -> acetate + L-aspartate(1-)  (cytosol)
   Genes: g.3632.peg.22

5. asparagine synthetase, EC 6.3.1.1, 6.3.5.4
   L-aspartate(1-) + ATP + Ammonium -> AMP + L-asparagine + H+ + Diphosphate  (cytosol)
   Genes: 889204.3.peg.846

6. L-Asparagine Amidohydrolase / Cyanoamino Acid Metabolism / Nitrogen Metabolism Ec:3.5.1.1 Ec:3.5.1.38
   L-asparagine + H2O -> L-aspartate(1-) + Ammonium  (cytosol)
   Genes: 889204.3.peg.883

7. L-aspartase, EC 4.3.1.1
   L-aspartate(1-) -> Fumarate + Ammonium  (cytosol)
   Genes: 889204.3.peg.943

8. Aspartate Transaminase, EC 2.6.1.1
   2-Oxoglutarate + L-aspartate(1-) <-> L-glutamate(1-) + Oxaloacetate  (cytosol)
   Genes: 889204.3.peg.1053 or 889204.3.peg.827

Genes: g.3632.peg.933, 889204.3.peg.679, 889204.3.peg.846, 889204.3.peg.943, 889204.3.peg.1053, 889204.3.peg.827, g.3632.peg.22, 889204.3.peg.883